Cardiolipin Biosynthesis CL(a-13:0/14:0/18:2(9Z,11Z)/23:0) (SMP0675219)

Organism: Rattus norvegicus
Category: Metabolite Pathway / Metabolic
Propagated by homology from SMP0230626

Description:
Cardiolipin (CL) is an important component of the inner mitochondrial membrane where it constitutes about 20% of the total lipid composition. It is essential for the optimal function of numerous enzymes that are involved in mitochondrial energy metabolism (Wikipedia). Cardiolipin biosynthesis occurs mainly in the mitochondria, but there also exists an alternative synthesis route for CDP-diacylglycerol that takes place in the endoplasmic reticulum. This second route may supplement this pathway. All membrane-localized enzymes are coloured dark green in the image. First, dihydroxyacetone phosphate (or glycerone phosphate) from glycolysis is used by the cytosolic enzyme glycerol-3-phosphate dehydrogenase [NAD(+)] to synthesize sn-glycerol 3-phosphate. Second, the mitochondrial outer membrane enzyme glycerol-3-phosphate acyltransferase esterifies an acyl-group to the sn-1 position of sn-glycerol 3-phosphate to form 1-acyl-sn-glycerol 3-phosphate (lysophosphatidic acid or LPA). Third, the enzyme 1-acyl-sn-glycerol-3-phosphate acyltransferase converts LPA into phosphatidic acid (PA or 1,2-diacyl-sn-glycerol 3-phosphate) by esterifying an acyl-group to the sn-2 position of the glycerol backbone. PA is then transferred to the inner mitochondrial membrane to continue cardiolipin synthesis. Fourth, magnesium-dependent phosphatidate cytidylyltransferase catalyzes the conversion of PA into CDP-diacylglycerol. Fifth, CDP-diacylglycerol--glycerol-3-phosphate 3-phosphatidyltransferase synthesizes phosphatidylglycerophosphate (PGP). Sixth, phosphatidylglycerophosphatase and protein-tyrosine phosphatase dephosphorylates PGP to form phosphatidylglycerol (PG). Last, cardiolipin synthase catalyzes the synthesis of cardiolipin by transferring a phosphatidyl group from a second CDP-diacylglycerol to PG. It requires a divalent metal cation cofactor.

References:
PMID 15057822, PMID 22673903, PMID 15489334, PMID 15632090